De Novo Triacylglycerol Biosynthesis TG(24:0/24:0/22:1(13Z)) (SMP0020205, PW021080)

Organism: Homo sapiens
Category: Metabolic

Description:
A triglyceride (TG, triacylglycerol, TAG, or triacylglyceride) is an ester derived from glycerol and three fatty acids. Triglycerides are the main constituents of body fat in humans and other animals, as well as vegetable fat. They are also present in the blood to enable the bidirectional transference of adipose fat and blood glucose from the liver, and are a major component of human skin oils. (Wikipedia) De novo biosynthesis of triglycerides is also known as the phosphatidic acid pathway, and it is mainly associated with the liver and adipose tissue. All membrane-localized enzymes are coloured dark green in the image. First, dihydroxyacetone phosphate (or glycerone phosphate) from glycolysis is used by the cytosolic enzyme glycerol-3-phosphate dehydrogenase [NAD(+)] to synthesize sn-glycerol 3-phosphate. Second, the mitochondrial outer membrane enzyme glycerol-3-phosphate acyltransferase esterifies an acyl-group to the sn-1 position of sn-glycerol 3-phosphate to form 1-acyl-sn-glycerol 3-phosphate (lysophosphatidic acid or LPA). The next three steps are localized to the endoplasmic reticulum membrane. The enzyme 1-acyl-sn-glycerol-3-phosphate acyltransferase converts LPA into phosphatidic acid (1,2-diacyl-sn-glycerol 3-phosphate) by esterifying an acyl-group to the sn-2 position of the glycerol backbone. Next, magnesium-dependent phosphatidate phosphatase catalyzes the conversion of phosphatidic acid into diacylglycerol. Last, the enzyme diacylglycerol O-acyltransferase synthesizes triacylglycerol from diacylglycerol and a fatty acyl-CoA.

Proteins:
Glycerol-3-phosphate acyltransferase 1, mitochondrial (GPAM, Q9HCL2); Glycerol-3-phosphate dehydrogenase [NAD(+)], cytoplasmic (GPD1, P21695); 1-acyl-sn-glycerol-3-phosphate acyltransferase alpha (AGPAT1, Q99943); Diacylglycerol O-acyltransferase 1 (DGAT1, O75907); Phosphatidate phosphatase LPIN1 (LPIN1, Q14693)

Metabolites:
Coenzyme A; DG(24:0/24:0/0:0); Dihydroxyacetone phosphate; Erucoyl-CoA; Glycerol 3-phosphate; Hydrogen Ion; LPA(24:0/0:0); NAD; NADH; PA(24:0/24:0); Phosphate; TG(24:0/24:0/22:1(13Z)); Tetracosanoyl-CoA; Water

Reactions:
1. NADH + Dihydroxyacetone phosphate + Hydrogen Ion => NAD + Glycerol 3-phosphate; catalyst: Glycerol-3-phosphate dehydrogenase [NAD(+)], cytoplasmic (GPD1)
2. Tetracosanoyl-CoA + Glycerol 3-phosphate => Coenzyme A + LPA(24:0/0:0); catalyst: Glycerol-3-phosphate acyltransferase 1, mitochondrial (GPAM)
3. Tetracosanoyl-CoA + LPA(24:0/0:0) => Coenzyme A + PA(24:0/24:0); catalyst: 1-acyl-sn-glycerol-3-phosphate acyltransferase alpha (AGPAT1)
4. Water + PA(24:0/24:0) => DG(24:0/24:0/0:0) + Phosphate; catalyst: Phosphatidate phosphatase LPIN1 (LPIN1)
5. DG(24:0/24:0/0:0) + Erucoyl-CoA => Coenzyme A + TG(24:0/24:0/22:1(13Z)); catalyst: Diacylglycerol O-acyltransferase 1 (DGAT1)

Linked pathways:
Glycolysis via Dihydroxyacetone phosphate

References:
PMID 18238778, PMID 21873652, PMID 16214399, PMID 8944226, PMID 24549054, PMID 7772607, PMID 14702039, PMID 17974005